EMBL GEMs Clostridium cocleatum DSM 1551: Nucleotide Metabolism
Organism: Clostridium cocleatum DSM 1551
3 reactions and 3 genes.
The model file names no subsystems; reactions are grouped by the subsystem or pathway that their identifiers have in BiGG, VMH, KEGG or MetaCyc, so a group may be only a fragment of its pathway.

1. Adenylate kinase (Inorganic triphosphate) (ADK2), EC 2.7.4.3
   AMP + Inorganic triphosphate <-> ADP + Diphosphate  (cytosol)
   Genes: BMW96_RS01995

2. CTP synthase  NH3 (CTPS1), EC 6.3.4.2
   ATP + Ammonium + UTP -> ADP + CTP + 2 H+ + Phosphate  (cytosol)
   Genes: BMW96_RS01525

3. 5-Methylcytosine aminohydrolase (MCSNAH), EC 3.5.4.1
   H+ + H2O + 5-Methylcytosine <-> Ammonium + Thymine  (cytosol)
   Genes: BMW96_RS11260